Histidine metabolism in Escherichia coli DEC6A
Subsystem of AGORA2 Escherichia coli DEC6A, a genome-scale metabolic model of Escherichia coli DEC6A, version 2.01. It holds 16 reactions and 16 genes.

1. ATP phosphoribosyltransferase (ATPPRT), EC 2.4.2.17
   ATP + 5-Phospho-alpha-D-ribose 1-diphosphate -> Diphosphate + 1-(5-Phosphoribosyl)-ATP  (cytosol)
   Genes: 868160.3.2533_1.peg

2. phosphoribosyl-ATP pyrophosphatase (PRATPP), EC 3.6.1.31
   Water + 1-(5-Phosphoribosyl)-ATP -> proton + Diphosphate + 1-(5-Phosphoribosyl)-AMP  (cytosol)
   Genes: 868160.3.2540_5_4.peg

3. phosphoribosyl-AMP cyclohydrolase (PRAMPC), EC 3.5.4.19
   Water + 1-(5-Phosphoribosyl)-AMP -> 1-(5-Phosphoribosyl)-5-[(5-phosphoribosylamino)methylideneamino]imidazole-4-carboxamide  (cytosol)
   Genes: 868160.3.2540_5_4.peg

4. 1-(5-phosphoribosyl)-5-[(5-phosphoribosylamino)methylideneamino)imidazole-4-carboxamide isomerase (PRMICI), EC 5.3.1.16
   1-(5-Phosphoribosyl)-5-[(5-phosphoribosylamino)methylideneamino]imidazole-4-carboxamide <-> 5-[(5-phospho-1-deoxyribulos-1-ylamino)methylideneamino]-1-(5-phosphoribosyl)imidazole-4-carboxamide  (cytosol)
   Genes: 868160.3.2538_6.peg

5. Imidazole-glycerol-3-phosphate synthase (IG3PS), EC 2.4.2.-
   L-glutamine + 5-[(5-phospho-1-deoxyribulos-1-ylamino)methylideneamino]-1-(5-phosphoribosyl)imidazole-4-carboxamide -> 5-Amino-1-(5-Phospho-D-ribosyl)imidazole-4-carboxamide + D-erythro-1-(Imidazol-4-yl)glycerol 3-phosphate + L-glutamate + proton  (cytosol)
   Genes: 868160.3.2537_7.peg

6. imidazoleglycerol-phosphate dehydratase (IGPDH), EC 4.2.1.19
   D-erythro-1-(Imidazol-4-yl)glycerol 3-phosphate -> Water + 3-(Imidazol-4-yl)-2-oxopropyl phosphate  (cytosol)
   Genes: 868160.3.2536_11_8.peg

7. Histidinol-phosphate aminotransferase (EC 2.6.1.9) (HSTPTr)
   2-Oxoglutarate + L-Histidinol phosphate <-> L-glutamate + 3-(Imidazol-4-yl)-2-oxopropyl phosphate  (cytosol)
   Genes: 868160.3.2535_9.peg

8. histidinol-phosphatase (HISTP), EC 3.1.3.15
   Water + L-Histidinol phosphate -> L-Histidinol + hydrogenphosphate  (cytosol)
   Genes: 868160.3.2536_11_8.peg

9. histidinol dehydrogenase (HISTD), EC 1.1.1.23
   Water + L-Histidinol + 2 Nicotinamide adenine dinucleotide -> 3 proton + L-histidine + 2 Nicotinamide adenine dinucleotide - reduced  (cytosol)
   Genes: 868160.3.2534_15.peg

10. Histidine Decarboxylase (HISDC), EC 4.1.1.22, 4.1.1.28
   proton + L-histidine -> Carbon dioxide + Histamine  (cytosol)
   Genes: ECDEC6A_RS03795 or WP_001005586.1

11. L-histidinol:NAD+ oxidoreductase (HISTDOX)
   L-Histidinol + Nicotinamide adenine dinucleotide <-> proton + L-Histidinal + Nicotinamide adenine dinucleotide - reduced  (cytosol)
   Genes: (ECDEC6A_RS13375 or WP_001299913.1) or (WP_001299913.1 or ECDEC6A_RS13375)

12. L-histidinal:NAD+ oxidoreductase (HISTLOX)
   Water + L-Histidinal + Nicotinamide adenine dinucleotide -> 2 proton + L-histidine + Nicotinamide adenine dinucleotide - reduced  (cytosol)
   Genes: (ECDEC6A_RS13375 or WP_001299913.1) or (WP_001299913.1 or ECDEC6A_RS13375)

13. Imidazole Acetaldeyde Dehydrogenase (IMACTD), EC 1.2.1.3
   Water + imidazole-4-acetaldehyde + Nicotinamide adenine dinucleotide -> 2 proton + imidazol-4-ylacetate + Nicotinamide adenine dinucleotide - reduced  (cytosol)
   Genes: WP_071782470.1 or WP_000183980.1

14. iad[c] amidohydrolase (INHINDH), EC 3.5.1.4
   Water + Indole-3-acetamide -> indole-3-acetate + Ammonium  (cytosol)
   Genes: ECDEC6A_RS23030

15. Imidazolonepropionase (IZPN), EC 3.5.2.7
   4-Imidazolone-5-propanoate + Water -> N-Formimidoyl-L-glutamate + proton  (cytosol)
   Genes: WP_071782495.1

16. formimidoylglutamase (FGLU), EC 3.5.3.8
   N-Formimidoyl-L-glutamate + Water + proton -> Formamide + L-glutamate  (cytosol)
   Genes: ECDEC6A_RS03555

Genes: 868160.3.2533_1.peg, ECDEC6A_RS03555, ECDEC6A_RS03795, WP_001005586.1, 868160.3.2534_15.peg, ECDEC6A_RS13375, WP_001299913.1, 868160.3.2536_11_8.peg, 868160.3.2535_9.peg, 868160.3.2537_7.peg, WP_071782470.1, WP_000183980.1, ECDEC6A_RS23030, WP_071782495.1, 868160.3.2540_5_4.peg, 868160.3.2538_6.peg